Flavonoid, isoflavonoid, and polyphenol metabolism in Salmonella enterica subsp enterica serovar Typhimurium str UK 1
Subsystem of AGORA2 Salmonella enterica subsp enterica serovar Typhimurium str UK 1, a genome-scale metabolic model of Salmonella enterica subsp enterica serovar Typhimurium str UK 1, version 2.01. It holds 22 reactions and 21 genes.

1. S-Adenosyl-L-methionine:zymosterol C-methyltransferase (AMZMT)
   S-Adenosyl-L-methionine + zymosterol <=> S-Adenosyl-L-homocysteine + Fecosterol + H+  (cytosol)
   Genes: STMUK_RS15150 or WP_000816247.1

2. S-Adenosyl-L-methionine: Cycloartenol Methyltransferase (CARTNLMT)
   S-Adenosyl-L-methionine + Cycloartenol <=> 24-Methylenecycloartanol + S-Adenosyl-L-homocysteine + H+  (cytosol)
   Genes: STMUK_RS15150 or WP_000816247.1

3. S-Adenosyl-L-methionine:cytochrome-c-L-lysine N6-methyltransferase (CCLYSMT)
   Protein N6,N6-dimethyl-L-lysine + S-Adenosyl-L-methionine <=> Protein N6,N6,N6-trimethyl-L-lysine + S-Adenosyl-L-homocysteine  (cytosol)
   Genes: STMUK_RS11695

4. S-Adenosyl-L-methionine:calmodulin-L-lysine N6-methyltransferase (CLYSMT)
   S-Adenosyl-L-methionine + Calmodulin L-lysine <=> S-Adenosyl-L-homocysteine + Calmodulin N6-methyl-L-lysine + H+  (cytosol)
   Genes: STMUK_RS11695

5. S-adenosyl-L-methionine:16-methoxy-2,3-dihydro-3-hydroxytabersonine N-methyltransferase (MDHHTMT)
   16-Methoxy-2,3-dihydro-3-hydroxytabersonine + S-Adenosyl-L-methionine <=> S-Adenosyl-L-homocysteine + Deacetoxyvindoline + H+  (cytosol)
   Genes: WP_000805487.1 or STMUK_RS00925

6. S-Adenosyl-L-methionine:5,7,4-trihydroxyflavone 4-O-methyltransferase (SMTHFMT)
   S-Adenosyl-L-methionine + Apigenin <=> Acacetin + S-Adenosyl-L-homocysteine + H+  (cytosol)
   Genes: WP_000098879.1 or STMUK_RS07095

7. hydroxycinnamoyl-CoA:anthocyanidin 3,5-diglucoside 5-O-glucoside-6-O-hydroxycinnamoyltransferase (HCCOAHCLT)
   Caffeoyl-CoA + Pelargonidin 3,5-di-beta-D-glucoside <=> CoA + H+ + Pelargonidin 3-glucoside 5-caffeoylglucoside  (cytosol)
   Genes: STMUK_RS19485

8. hydroxycinnamoyl-CoA:anthocyanidin 3,5-diglucoside 5-O-glucoside-6-O-hydroxycinnamoyltransferase (HCCOAHCMLT)
   Caffeoyl-CoA + Delphinidin 3,5-diglucoside <=> CoA + Delphinidin 3-glucoside 5-caffoyl-glucoside + H+  (cytosol)
   Genes: STMUK_RS19485

9. hydroxycinnamoyl-CoA:anthocyanidin 3,5-diglucoside 5-O-glucoside-6-O-hydroxycinnamoyltransferase (HCCOAHCT)
   4-coumaroyl-CoA(4-) + Pelargonidin 3,5-di-beta-D-glucoside <=> Pelargonidin 3-O-beta-D-glucoside 5-O-(6-coumaroyl-beta-D-glucoside) + CoA  (cytosol)
   Genes: STMUK_RS19485

10. hydroxycinnamoyl-CoA:anthocyanidin 3,5-diglucoside 5-O-glucoside-6-O-hydroxycinnamoyltransferase (HCLCOAHCT)
   4-coumaroyl-CoA(4-) + Delphinidin 3,5-diglucoside <=> Delphinidin 3-O-beta-D-glucoside 5-O-(6-coumaroyl-beta-D-glucoside) + CoA  (cytosol)
   Genes: STMUK_RS19485

11. hydroxycinnamoyl-CoA:anthocyanidin 3,5-diglucoside 5-O-glucoside-6-O-hydroxycinnamoyltransferase (HCMLCOAHCLT)
   Caffeoyl-CoA + Cyanin <=> Cyanidin 3-glucoside 5-caffeoylglucoside + CoA + H+  (cytosol)
   Genes: STMUK_RS19485

12. hydroxycinnamoyl-CoA:anthocyanidin 3,5-diglucoside 5-O-glucoside-6-O-hydroxycinnamoyltransferase (HCMLCOAHCT)
   4-coumaroyl-CoA(4-) + Cyanin <=> Cyanidin 3-O-beta-D-glucoside 5-O-(6-coumaroyl-beta-D-glucoside) + CoA  (cytosol)
   Genes: STMUK_RS19485

13. Kievitone-hydrate hydro-lyase (KVTNHHL)
   Kievitone hydrate <=> H2O + Kievitone  (cytosol)
   Genes: STMUK_RS08565

14. 4-Methylumbelliferyl-acetate acylhydrolase (MBFRLAAH)
   4-Methylumbelliferyl acetate + H2O <=> Acetate + H+ + Hymecromone  (cytosol)
   Genes: STMUK_RS02500 or WP_000801786.1

15. Malonyl-CoA:anthranilate N-malonyltransferase (MCOAMT)
   anthranilate + Malonyl-CoA <=> CoA + N-Malonylanthranilate  (cytosol)
   Genes: STMUK_RS01080 or WP_001186675.1

16. (R)-mandelate:NAD+ 2-oxidoreductase (MNDLTOR)
   NAD+ + (R)-Mandelate <=> Benzoylformate + H+ + NADH  (cytosol)
   Genes: WP_000799940.1 or STMUK_RS17850 or WP_001289141.1

17. RCH2NH2:oxygen oxidoreductase(deaminating)(flavin-containing) (OOR)
   H2O + H+ + O2 + RCH2NH2 => Aldehyde + Hydrogen peroxide + Ammonium  (cytosol)
   Genes: WP_001094307.1

18. quercetin:oxygen 2,3-oxidoreductase (decyclizing) (QRCTNOR)
   O2 + Quercetin <=> 2-Protocatechoylphloroglucinolcarboxylate + carbon monoxide  (cytosol)
   Genes: WP_000639789.1 or WP_000809973.1

19. (R)-(+)-Citronellal:NAD+ Oxidoreductase (RCTRNLOR)
   H2O + NAD+ + (R)-(+)-Citronellal <=> Citronellate + 2 H+ + NADH  (cytosol)
   Genes: WP_001289141.1 or STMUK_RS17850 or WP_000799940.1

20. (S)-(-)-Citronellal:NAD+ Oxidoreductase (SCTRNLOR)
   H2O + NAD+ + (S)-3,7-Dimethyloct-6-enal <=> Citronellate + 2 H+ + NADH  (cytosol)
   Genes: WP_000799940.1 or STMUK_RS17850 or WP_001289141.1

21. violaxanthin-neoxanthin isomerase (epoxide-opening) (VXNTHNNI)
   Violaxanthin <=> Neoxanthin  (cytosol)
   Genes: STMUK_RS03915 or STMUK_RS23120

22. violaxanthin-neoxanthin isomerase (epoxide-opening) (VXTHNNXI)
   9-cis-Neoxanthin <=> 9-cis-Violaxanthin  (cytosol)
   Genes: STMUK_RS03915 or STMUK_RS23120

Genes: STMUK_RS15150, WP_000816247.1, STMUK_RS11695, STMUK_RS19485, STMUK_RS08565, STMUK_RS02500, WP_000801786.1, STMUK_RS01080, WP_001186675.1, WP_000805487.1, STMUK_RS00925, WP_000799940.1, STMUK_RS17850, WP_001289141.1, WP_001094307.1, WP_000639789.1, WP_000809973.1, WP_000098879.1, STMUK_RS07095, STMUK_RS03915, STMUK_RS23120